One subsystem of mh1_transposed_filled_constrained (YahyaFarooqi/AntiGEM), a genome-scale metabolic model of Bacillus subtilis subsp. subtilis str. 168: 5 reactions and 4 genes.
The model file names no subsystems; reactions are grouped by the subsystem or pathway that their identifiers have in BiGG, VMH, KEGG or MetaCyc, so a group may be only a fragment of its pathway.

- Alpha-D-Ribose 5-phosphate <=> D-Ribulose 5-phosphate in the cytosol. Ribose-5-phosphate isomerase (EC 5.3.1.6), encoded by rpiB.
- D-Ribulose 5-phosphate <=> D-Xylulose 5-phosphate in the cytosol. Ribulose 5-phosphate 3-epimerase (EC 5.1.3.1), encoded by rpe.
- Alpha-D-Ribose 5-phosphate + D-Xylulose 5-phosphate <=> Glyceraldehyde 3-phosphate + Sedoheptulose 7-phosphate in the cytosol. Transketolase (EC 2.2.1.1), encoded by tktA.
- Glyceraldehyde 3-phosphate + Sedoheptulose 7-phosphate <=> D-Erythrose 4-phosphate + D-Fructose 6-phosphate in the cytosol. Transaldolase (EC 2.2.1.2), encoded by tal.
- D-Erythrose 4-phosphate + D-Xylulose 5-phosphate <=> D-Fructose 6-phosphate + Glyceraldehyde 3-phosphate in the cytosol. Transketolase (EC 2.2.1.1), encoded by tktA.

Subsystem: Pentose phosphate pathway